One subsystem of AGORA2 Escherichia coli P0299917 9, a genome-scale metabolic model of Escherichia coli P0299917 9, version 2.01: 11 reactions and 13 genes.

1. Acetoacetyl Coenzyme A:Acetate Coa-Transferase, EC 6.2.1.16
   Acetoacetate + ATP + Coenzyme A -> Acetoacetyl-CoA + AMP + Diphosphate  (cytosol)
   Genes: ECP02999179_RS13285 and unknown gene

2. Methylmalonyl-CoA mutase, EC 5.4.99.2
   Succinyl-CoA <-> (R)-methylmalonyl-CoA(5-)  (cytosol)
   Genes: ECP02999179_RS19010

3. 2-Oxobutanoate formate lyase, EC 2.3.1.54
   2-Oxobutanoate + Coenzyme A -> Formate + Propanoyl-CoA  (cytosol)
   Genes: (ECP02999179_RS20240 or ECP02999179_RS07195 or ECP02999179_RS25085) or ECP02999179_RS20240

4. 2-Methylcitrate Synthase, EC 2.3.3.5
   Water + Oxaloacetate + Propanoyl-CoA -> 2-methylcitrate(3-) + Coenzyme A + proton  (cytosol)
   Genes: ECP02999179_RS04235

5. 2-methylcitrate dehydratase, EC 4.2.1.79
   2-methylcitrate(3-) -> (Z)-but-2-ene-1,2,3-tricarboxylate + Water  (cytosol)
   Genes: ECP02999179_RS04240

6. 2-methylisocitrate dehydratase, EC 4.2.1.99
   (Z)-but-2-ene-1,2,3-tricarboxylate + Water -> (2S,3R)-3-hydroxybutane-1,2,3-tricarboxylate  (cytosol)

7. methylisocitrate lyase, EC 4.1.3.30
   (2S,3R)-3-hydroxybutane-1,2,3-tricarboxylate <-> Pyruvate + Succinate  (cytosol)
   Genes: ECP02999179_RS04230

8. Phosphate acetyltransferase, EC 2.3.1.8
   hydrogenphosphate + Propanoyl-CoA -> Coenzyme A + Propanoyl phosphate  (cytosol)
   Genes: ECP02999179_RS15825

9. Propionate kinase, EC 2.7.2.1
   ADP + Propanoyl phosphate <-> ATP + Propionate  (cytosol)
   Genes: (ECP02999179_RS20245 or ECP02999179_RS15820) or ECP02999179_RS20245

10. Acetate Coenzyme A Ligase (ADP-Forming), EC 6.2.1.13
   ATP + Coenzyme A + Propionate -> ADP + hydrogenphosphate + Propanoyl-CoA  (cytosol)
   Genes: ECP02999179_RS04245 and ECP02999179_RS25670

11. Acetyl Coenzyme A Synthase (Propionate), EC 6.2.1.17
   ATP + Coenzyme A + Propionate -> AMP + Propanoyl-CoA + Diphosphate  (cytosol)
   Genes: ECP02999179_RS04245

Genes: ECP02999179_RS13285, ECP02999179_RS04245, ECP02999179_RS25670, ECP02999179_RS04240, ECP02999179_RS04230, ECP02999179_RS04235, ECP02999179_RS19010, ECP02999179_RS20240, ECP02999179_RS07195, ECP02999179_RS25085, ECP02999179_RS20245, ECP02999179_RS15820, ECP02999179_RS15825

Subsystem: Propanoate metabolism